KBase model GCF_000011345.1: Transport, Inner Membrane
Organism: Thermosynechococcus vestitus BP-1
7 reactions and 7 genes.
The model file names no subsystems; reactions are grouped by the subsystem or pathway that their identifiers have in BiGG, VMH, KEGG or MetaCyc, so a group may be only a fragment of its pathway.

- L-Glutamate [extracellular space] + Na+ [extracellular space] <=> L-Glutamate [cytosol] + Na+ [cytosol]. Na+/glutamate symport, encoded by tlr1046.
- H2O [cytosol] + ATP [cytosol] + L-Leucine [extracellular space] => ADP [cytosol] + Phosphate [cytosol] + H+ [cytosol] + L-Leucine [cytosol]. nonpolar-amino-acid-transporting ATPase (EC 3.6.3.22), encoded by tlr2006 or tll0879 or tll1319 or (tll2114 and tll1318).
- H2O [cytosol] + ATP [cytosol] + Spermidine [extracellular space] => ADP [cytosol] + Phosphate [cytosol] + H+ [cytosol] + Spermidine [cytosol]. spermidine transport via ABC system (EC 3.6.3.31), encoded by tll0716.
- H2O [cytosol] + ATP [cytosol] + Putrescine [extracellular space] => ADP [cytosol] + Phosphate [cytosol] + H+ [cytosol] + Putrescine [cytosol]. putrescine transport via ABC system (EC 3.6.3.31), encoded by tll0716.
- H2O [cytosol] + ATP [cytosol] + L-Isoleucine [extracellular space] => ADP [cytosol] + Phosphate [cytosol] + H+ [cytosol] + L-Isoleucine [cytosol]. nonpolar-amino-acid-transporting ATPase (EC 3.6.3.22), encoded by tlr2006 or tll0879 or tll1319 or (tll2114 and tll1318).
- H2O [cytosol] + ATP [cytosol] + L-Valine [extracellular space] => ADP [cytosol] + Phosphate [cytosol] + H+ [cytosol] + L-Valine [cytosol]. nonpolar-amino-acid-transporting ATPase (EC 3.6.3.22), encoded by tlr2006 or tll0879 or tll1319 or (tll2114 and tll1318).
- D-Glucose [extracellular space] + Phosphoenolpyruvate [cytosol] => Pyruvate [cytosol] + D-glucose-6-phosphate [cytosol]. D-glucose transport via PEP:Pyr PTS, no gene assigned.

Genes: tlr1046, tlr2006, tll0879, tll1319, tll2114, tll1318, tll0716